Diseases of signal transduction (crisostomi/biology-thesis): genome-scale metabolic model of an organism or community that the file does not name
File R-HSA-5663202.sbml in the GitHub repository crisostomi/biology-thesis.
Signaling processes are central to human physiology (e.g., Pires-da Silva and Sommer 2003), and their disruption by either germ-line and somatic mutation can lead to serious disease. Here, the molecular consequences of mutations affecting visual signal transduction and signaling by diverse growth factors are annotated.

The model has 289 reactions, 451 metabolites and 0 genes. Metabolites by compartment: plasma membrane 217, cytosol 137, nucleoplasm 44, extracellular region 18, photoreceptor disc membrane 11, endoplasmic reticulum membrane 8, endoplasmic reticulum lumen 5, photoreceptor outer segment membrane 4, early endosome membrane 2, photoreceptor inner segment membrane 2, endoplasmic reticulum quality control compartment 1, cytoplasm 1, phagolysosome 1.
The model file names no subsystems; reactions are grouped by the subsystem or pathway that their identifiers have in BiGG, VMH, KEGG or MetaCyc, so a group may be only a fragment of its pathway.

Subsystems (reactions, genes):
- Transport: 160, 0
- Reactions with no subsystem: 123, 0
- Exchange and demand reactions: 6, 0